Rectum.out.p_ctg.gfa.seq.fa.len.circular.fa.160 (ParkinsonLab/ChickenGIT_modeling): palmitate biosynthesis I (type I fatty acid synthase)
Organism: an organism or community that the file does not name
40 reactions and 6 genes.

reaction | equation | compartment | EC | gene rule | PMID
rxn05322_c0: Butyryl-[acyl-carrier protein]:malonyl-CoA C-acyltransferase(decarboxylating, oxoacyl- and enoyl-reducing) | H+ + NADH + But-2-enoyl-[acyl-carrier protein] -> NAD + Butyryl-ACP | cytosol | 2.3.1.85, 2.3.1.86 | Rectum_out_p_ctg_gfa_seq_fa_len_circular_249473_250849 or Rectum_out_p_ctg_gfa_seq_fa_len_circular_905913_905146 or Rectum_out_p_ctg_gfa_seq_fa_len_circular_911723_911067 | -
rxn05346_c0: butyryl-[acyl-carrier protein]:malonyl-[acyl-carrier-protein] C-acyltransferase (decarboxylating) | H+ + Butyryl-ACP + Malonyl-acyl-carrierprotein- -> CO2 + 3-Oxohexanoyl-[acp] + ACP | cytosol | 2.3.1.179, 2.3.1.41 | Rectum_out_p_ctg_gfa_seq_fa_len_circular_249473_250849 or Rectum_out_p_ctg_gfa_seq_fa_len_circular_911040_909823 or Rectum_out_p_ctg_gfa_seq_fa_len_circular_911723_911067 | -
rxn05337_c0: (3R)-3-Hydroxyhexanoyl-[acyl-carrier-protein]:NADP+ oxidoreductase | NADP + D-3-Hydroxyhexanoyl-[acp] <-> H+ + NADPH + 3-Oxohexanoyl-[acp] | cytosol | 2.3.1.85, 2.3.1.86 | Rectum_out_p_ctg_gfa_seq_fa_len_circular_249473_250849 or Rectum_out_p_ctg_gfa_seq_fa_len_circular_911723_911067 | -
rxn05349_c0: acetyl-CoA:[acyl-carrier-protein] S-acetyltransferase | Acetyl-CoA + ACP <-> CoA + Acetyl-ACP | cytosol | 2.3.1.85, 2.3.1.86 | Rectum_out_p_ctg_gfa_seq_fa_len_circular_249473_250849 or Rectum_out_p_ctg_gfa_seq_fa_len_circular_911723_911067 | -
rxn05347_c0: Acyl-[acyl-carrier-protein]:malonyl-[acyl-carrier-protein] C-acyltransferase (decarboxylating) | H+ + Malonyl-acyl-carrierprotein- + Acetyl-ACP -> CO2 + Acetoacetyl-ACP + ACP | cytosol | 2.3.1.179, 2.3.1.41 | Rectum_out_p_ctg_gfa_seq_fa_len_circular_249473_250849 or Rectum_out_p_ctg_gfa_seq_fa_len_circular_911040_909823 or Rectum_out_p_ctg_gfa_seq_fa_len_circular_911723_911067 | -
rxn05339_c0: (3R)-3-Hydroxybutanoyl-[acyl-carrier protein]:NADP+ oxidoreductase | NADP + (R)-3-Hydroxybutanoyl-[acyl-carrier protein] <-> H+ + NADPH + Acetoacetyl-ACP | cytosol | 2.3.1.85, 2.3.1.86 | Rectum_out_p_ctg_gfa_seq_fa_len_circular_249473_250849 or Rectum_out_p_ctg_gfa_seq_fa_len_circular_911723_911067 | -
rxn05465_c0: Malonyl-CoA:[acyl-carrier-protein] S-malonyltransferase | Malonyl-CoA + ACP -> CoA + Malonyl-acyl-carrierprotein- | cytosol | 2.3.1.39 | Rectum_out_p_ctg_gfa_seq_fa_len_circular_249473_250849 or Rectum_out_p_ctg_gfa_seq_fa_len_circular_911723_911067 or Rectum_out_p_ctg_gfa_seq_fa_len_circular_912841_911879 | -
rxn05343_c0: Octanoyl-[acyl-carrier protein]:malonyl-[acyl-carrier-protein] C-acyltransferase (decarboxylating) | H+ + Octanoyl-ACP + Malonyl-acyl-carrierprotein- -> CO2 + 3-oxodecanoyl-acp + ACP | cytosol | 2.3.1.179, 2.3.1.41 | Rectum_out_p_ctg_gfa_seq_fa_len_circular_249473_250849 or Rectum_out_p_ctg_gfa_seq_fa_len_circular_911040_909823 or Rectum_out_p_ctg_gfa_seq_fa_len_circular_911723_911067 | -
rxn05338_c0: (3R)-3-Hydroxydecanoyl-[acyl-carrier-protein]:NADP+ oxidoreductase | H+ + NADPH + 3-oxodecanoyl-acp -> NADP + (R)-3-Hydroxydecanoyl-[acyl-carrier protein] | cytosol | 2.3.1.85, 2.3.1.86 | Rectum_out_p_ctg_gfa_seq_fa_len_circular_249473_250849 or Rectum_out_p_ctg_gfa_seq_fa_len_circular_911723_911067 | -
rxn05333_c0: (3R)-3-Hydroxybutanoyl-[acyl-carrier-protein] hydro-lyase | (R)-3-Hydroxydecanoyl-[acyl-carrier protein] <-> H2O + (2E)-Decenoyl-[acp] | cytosol | 2.3.1.85, 2.3.1.86 | Rectum_out_p_ctg_gfa_seq_fa_len_circular_249473_250849 or Rectum_out_p_ctg_gfa_seq_fa_len_circular_911723_911067 | -
rxn05327_c0: Decanoyl-[acyl-carrier protein]:malonyl-CoA C-acyltransferase(decarboxylating, oxoacyl- and enoyl-reducing) | H+ + NADH + (2E)-Decenoyl-[acp] -> NAD + Decanoyl-ACP | cytosol | 2.3.1.85, 2.3.1.86 | Rectum_out_p_ctg_gfa_seq_fa_len_circular_249473_250849 or Rectum_out_p_ctg_gfa_seq_fa_len_circular_905913_905146 or Rectum_out_p_ctg_gfa_seq_fa_len_circular_911723_911067 | -
rxn05348_c0: Decanoyl-[acyl-carrier protein]:malonyl-[acyl-carrier-protein] C-acyltransferase (decarboxylating) | H+ + Decanoyl-ACP + Malonyl-acyl-carrierprotein- -> CO2 + 3-oxododecanoyl-acp + ACP | cytosol | 2.3.1.179, 2.3.1.41 | Rectum_out_p_ctg_gfa_seq_fa_len_circular_249473_250849 or Rectum_out_p_ctg_gfa_seq_fa_len_circular_911040_909823 or Rectum_out_p_ctg_gfa_seq_fa_len_circular_911723_911067 | -
rxn05340_c0: (3R)-3-Hydroxydodecanoyl-[acyl-carrier-protein]:NADP+ oxidoreductase | NADP + D-3-Hydroxydodecanoyl-[acp] <-> H+ + NADPH + 3-oxododecanoyl-acp | cytosol | 2.3.1.85, 2.3.1.86 | Rectum_out_p_ctg_gfa_seq_fa_len_circular_249473_250849 or Rectum_out_p_ctg_gfa_seq_fa_len_circular_911723_911067 | -
rxn08433_c0: fatty-acyl-ACP hydrolase | H2O + Decanoyl-ACP -> H+ + ACP + Decanoate | cytosol | 3.1.2.14 | - | -
rxn05356_c0: Decanoyl-[acyl-carrier protein]:malonyl-CoA C-acyltransferase(decarboxylating, oxoacyl- and enoyl-reducing and thioester-hydrolysing) | H+ + NADPH + (2E)-Decenoyl-[acp] -> NADP + Decanoyl-ACP | cytosol | 2.3.1.86, 2.3.1.85 | Rectum_out_p_ctg_gfa_seq_fa_len_circular_905913_905146 or Rectum_out_p_ctg_gfa_seq_fa_len_circular_911723_911067 | -
rxn05344_c0: Tetradecanoyl-[acyl-carrier protein]:malonyl-[acyl-carrier-protein] C-acyltransferase (decarboxylating) | H+ + Myristoyl-ACP + Malonyl-acyl-carrierprotein- -> CO2 + 3-oxohexadecanoyl-acp + ACP | cytosol | 2.3.1.179, 2.3.1.41 | Rectum_out_p_ctg_gfa_seq_fa_len_circular_249473_250849 or Rectum_out_p_ctg_gfa_seq_fa_len_circular_911040_909823 or Rectum_out_p_ctg_gfa_seq_fa_len_circular_911723_911067 | -
rxn05336_c0: (3R)-3-Hydroxypalmitoyl-[acyl-carrier-protein]:NADP+ oxidoreductase | NADP + R-3-hydroxypalmitoyl-acyl-carrierprotein- <-> H+ + NADPH + 3-oxohexadecanoyl-acp | cytosol | 2.3.1.85, 2.3.1.86 | Rectum_out_p_ctg_gfa_seq_fa_len_circular_249473_250849 or Rectum_out_p_ctg_gfa_seq_fa_len_circular_911723_911067 | -
rxn05345_c0: dodecanoyl-[acyl-carrier-protein]:malonyl-[acyl-carrier-protein] C-acyltransferase (decarboxylating) | H+ + Dodecanoyl-ACP + Malonyl-acyl-carrierprotein- -> CO2 + 3-oxotetradecanoyl-acp + ACP | cytosol | 2.3.1.179, 2.3.1.41 | Rectum_out_p_ctg_gfa_seq_fa_len_circular_249473_250849 or Rectum_out_p_ctg_gfa_seq_fa_len_circular_911040_909823 or Rectum_out_p_ctg_gfa_seq_fa_len_circular_911723_911067 | -
rxn05342_c0: (3R)-3-Hydroxytetradecanoyl-[acyl-carrier-protein]:NADP+ oxidoreductase | NADP + HMA <-> H+ + NADPH + 3-oxotetradecanoyl-acp | cytosol | 2.3.1.85, 2.3.1.86 | Rectum_out_p_ctg_gfa_seq_fa_len_circular_249473_250849 or Rectum_out_p_ctg_gfa_seq_fa_len_circular_911723_911067 | -
rxn05350_c0: hexanoyl-[acyl-carrier protein]:malonyl-[acyl-carrier-protein] C-acyltransferase (decarboxylating) | H+ + Hexanoyl-ACP + Malonyl-acyl-carrierprotein- -> CO2 + 3-oxooctanoyl-acp + ACP | cytosol | 2.3.1.179, 2.3.1.41 | Rectum_out_p_ctg_gfa_seq_fa_len_circular_249473_250849 or Rectum_out_p_ctg_gfa_seq_fa_len_circular_911040_909823 or Rectum_out_p_ctg_gfa_seq_fa_len_circular_911723_911067 | -
rxn05341_c0: (3R)-3-Hydroxyoctanoyl-[acyl-carrier-protein]:NADP+ oxidoreductase | NADP + (R)-3-Hydroxyoctanoyl-[acyl-carrier protein] <-> H+ + NADPH + 3-oxooctanoyl-acp | cytosol | 2.3.1.85, 2.3.1.86 | Rectum_out_p_ctg_gfa_seq_fa_len_circular_249473_250849 or Rectum_out_p_ctg_gfa_seq_fa_len_circular_911723_911067 | -
rxn05324_c0: Dodecanoyl-[acyl-carrier protein]:malonyl-CoA C-acyltransferase(decarboxylating, oxoacyl- and enoyl-reducing) | H+ + NADH + (2E)-Dodecenoyl-[acp] -> NAD + Dodecanoyl-ACP | cytosol | 2.3.1.85, 2.3.1.86 | Rectum_out_p_ctg_gfa_seq_fa_len_circular_249473_250849 or Rectum_out_p_ctg_gfa_seq_fa_len_circular_905913_905146 or Rectum_out_p_ctg_gfa_seq_fa_len_circular_911723_911067 | -
rxn06556_c0: Dodecanoyl-[acyl-carrier-protein] hydrolase | H2O + Dodecanoyl-ACP -> H+ + ACP + ddca | cytosol | 3.1.2.21 | Rectum_out_p_ctg_gfa_seq_fa_len_circular_150134_152248 | -
rxn05330_c0: (3R)-3-Hydroxybutanoyl-[acyl-carrier-protein] hydro-lyase | D-3-Hydroxyhexanoyl-[acp] <-> H2O + (2E)-Hexenoyl-[acp] | cytosol | 2.3.1.85, 2.3.1.86 | Rectum_out_p_ctg_gfa_seq_fa_len_circular_249473_250849 or Rectum_out_p_ctg_gfa_seq_fa_len_circular_911723_911067 | -
rxn05326_c0: Hexanoyl-[acyl-carrier protein]:malonyl-CoA C-acyltransferase(decarboxylating, oxoacyl- and enoyl-reducing) | H+ + NADH + (2E)-Hexenoyl-[acp] -> NAD + Hexanoyl-ACP | cytosol | 2.3.1.85, 2.3.1.86 | Rectum_out_p_ctg_gfa_seq_fa_len_circular_249473_250849 or Rectum_out_p_ctg_gfa_seq_fa_len_circular_905913_905146 or Rectum_out_p_ctg_gfa_seq_fa_len_circular_911723_911067 | -
rxn05357_c0: Hexanoyl-[acyl-carrier protein]:oxoacyl- and enoyl-reducing and thioester-hydrolysing) | H+ + NADPH + (2E)-Hexenoyl-[acp] -> NADP + Hexanoyl-ACP | cytosol | 2.3.1.86, 2.3.1.85 | Rectum_out_p_ctg_gfa_seq_fa_len_circular_905913_905146 or Rectum_out_p_ctg_gfa_seq_fa_len_circular_911723_911067 | -
rxn05332_c0: (3R)-3-Hydroxypalmitoyl-[acyl-carrier-protein] hydro-lyase | R-3-hydroxypalmitoyl-acyl-carrierprotein- <-> H2O + (2E)-Hexadecenoyl-[acp] | cytosol | 2.3.1.85, 2.3.1.86 | Rectum_out_p_ctg_gfa_seq_fa_len_circular_249473_250849 or Rectum_out_p_ctg_gfa_seq_fa_len_circular_911723_911067 | -
rxn05328_c0: Hexadecanoyl-[acyl-carrier protein]:malonyl-CoA C-acyltransferase(decarboxylating, oxoacyl- and enoyl-reducing) | H+ + NADH + (2E)-Hexadecenoyl-[acp] -> NAD + hexadecanoyl-acp | cytosol | 2.3.1.85, 2.3.1.86 | Rectum_out_p_ctg_gfa_seq_fa_len_circular_249473_250849 or Rectum_out_p_ctg_gfa_seq_fa_len_circular_905913_905146 or Rectum_out_p_ctg_gfa_seq_fa_len_circular_911723_911067 | -
rxn05354_c0: Hexadecanoyl-[acyl-carrier protein:malonyl-CoA C-acyltransferase(decarboxylating, oxoacyl- and enoyl-reducing and thioester-hydrolysing) | H+ + NADPH + (2E)-Hexadecenoyl-[acp] -> NADP + hexadecanoyl-acp | cytosol | 2.3.1.86, 2.3.1.85 | Rectum_out_p_ctg_gfa_seq_fa_len_circular_905913_905146 or Rectum_out_p_ctg_gfa_seq_fa_len_circular_911723_911067 | -
rxn05334_c0: (3R)-3-Hydroxybutanoyl-[acyl-carrier-protein] hydro-lyase | (R)-3-Hydroxyoctanoyl-[acyl-carrier protein] -> H2O + (2E)-Octenoyl-[acp] | cytosol | 2.3.1.85, 2.3.1.86 | Rectum_out_p_ctg_gfa_seq_fa_len_circular_249473_250849 or Rectum_out_p_ctg_gfa_seq_fa_len_circular_911723_911067 | -
rxn05325_c0: Octanoyl-[acyl-carrier protein]:malonyl-CoA C-acyltransferase(decarboxylating, oxoacyl- and enoyl-reducing) | H+ + NADH + (2E)-Octenoyl-[acp] -> NAD + Octanoyl-ACP | cytosol | 2.3.1.85, 2.3.1.86 | Rectum_out_p_ctg_gfa_seq_fa_len_circular_249473_250849 or Rectum_out_p_ctg_gfa_seq_fa_len_circular_905913_905146 or Rectum_out_p_ctg_gfa_seq_fa_len_circular_911723_911067 | -
rxn08438_c0: fatty-acyl-ACP hydrolase | H2O + Octanoyl-ACP -> H+ + ACP + octanoate | cytosol | 3.1.2.14 | - | -
rxn05352_c0: Octanoyl-[acyl-carrier protein]:malonyl-CoA C-acyltransferase(decarboxylating, oxoacyl- and enoyl-reducing and thioester-hydrolysing) | H+ + NADPH + (2E)-Octenoyl-[acp] -> NADP + Octanoyl-ACP | cytosol | 2.3.1.86, 2.3.1.85 | Rectum_out_p_ctg_gfa_seq_fa_len_circular_905913_905146 or Rectum_out_p_ctg_gfa_seq_fa_len_circular_911723_911067 | -
rxn05335_c0: (3R)-3-Hydroxypalmitoyl-[acyl-carrier-protein] hydro-lyase | HMA <-> H2O + (2E)-Tetradecenoyl-[acp] | cytosol | 2.3.1.85, 2.3.1.86 | Rectum_out_p_ctg_gfa_seq_fa_len_circular_249473_250849 or Rectum_out_p_ctg_gfa_seq_fa_len_circular_911723_911067 | -
rxn05323_c0: Tetradecanoyl-[acyl-carrier protein]:malonyl-CoA C-acyltransferase(decarboxylating, oxoacyl- and enoyl-reducing) | H+ + NADH + (2E)-Tetradecenoyl-[acp] -> NAD + Myristoyl-ACP | cytosol | 2.3.1.85, 2.3.1.86 | Rectum_out_p_ctg_gfa_seq_fa_len_circular_249473_250849 or Rectum_out_p_ctg_gfa_seq_fa_len_circular_905913_905146 or Rectum_out_p_ctg_gfa_seq_fa_len_circular_911723_911067 | -
rxn08434_c0: fatty-acyl-ACP hydrolase | H2O + Myristoyl-ACP -> H+ + ACP + Myristic acid | cytosol | 3.1.2.14 | - | -
rxn05351_c0: Tetradecanoyl-[acyl-carrier protein]:malonyl-CoA C-acyltransferase(decarboxylating, oxoacyl- and enoyl-reducing and thioester-hydrolysing) | H+ + NADPH + (2E)-Tetradecenoyl-[acp] -> NADP + Myristoyl-ACP | cytosol | 2.3.1.86, 2.3.1.85 | Rectum_out_p_ctg_gfa_seq_fa_len_circular_905913_905146 or Rectum_out_p_ctg_gfa_seq_fa_len_circular_911723_911067 | -
rxn05355_c0: Dodecanoyl-[acyl-carrier protein]: malonyl-CoA C-acyltransferase(decarboxylating, oxoacyl- and enoyl-reducing and thioester-hydrolysing) | H+ + NADPH + (2E)-Dodecenoyl-[acp] -> NADP + Dodecanoyl-ACP | cytosol | 2.3.1.86, 2.3.1.85 | Rectum_out_p_ctg_gfa_seq_fa_len_circular_905913_905146 or Rectum_out_p_ctg_gfa_seq_fa_len_circular_911723_911067 | -
rxn09456_c0: fatty-acyl-ACP hydrolase | H2O + Octadecanoyl-ACP -> H+ + ACP + ocdca | cytosol | 3.1.2.14 | - | -
rxn34724_c0: RXN-9548 | H2O + Stearoyl-[acyl-carrier protein] -> H+ + ACP + ocdca | cytosol | 3.1.2.14 | - | -

Genes: Rectum_out_p_ctg_gfa_seq_fa_len_circular_249473_250849, Rectum_out_p_ctg_gfa_seq_fa_len_circular_905913_905146, Rectum_out_p_ctg_gfa_seq_fa_len_circular_911723_911067, Rectum_out_p_ctg_gfa_seq_fa_len_circular_911040_909823, Rectum_out_p_ctg_gfa_seq_fa_len_circular_912841_911879, Rectum_out_p_ctg_gfa_seq_fa_len_circular_150134_152248